One subsystem of B_producta (DriesClose/Validation-PaRMMoSaHN), a genome-scale metabolic model of an organism or community that the file does not name: 21 reactions and 4 genes.

1. Acetyl-CoA:acetyl-CoA C-acetyltransferase, EC 2.3.1.16, 2.3.1.9
   2 Acetyl-CoA <-> CoA + Acetoacetyl-CoA  (cytosol)
   Genes: OCPOBL_18985

2. (S)-3-Hydroxybutanoyl-CoA:NAD+ oxidoreductase, EC 1.1.1.35
   NAD + (S)-3-Hydroxybutyryl-CoA <-> H+ + NADH + Acetoacetyl-CoA  (cytosol)
   Genes: OCPOBL_18975

3. butanoyl-CoA:acetyl-CoA C-butanoyltransferase, EC 2.3.1.9, 2.3.1.16
   Acetyl-CoA + Butyryl-CoA <-> CoA + 3-Oxohexanoyl-CoA  (cytosol)
   Genes: OCPOBL_18985

4. (S)-Hydroxyhexanoyl-CoA:NAD+ oxidoreductase, EC 1.1.1.35
   NAD + (S)-Hydroxyhexanoyl-CoA <-> H+ + NADH + 3-Oxohexanoyl-CoA  (cytosol)
   Genes: OCPOBL_18975

5. (S)-3-Hydroxyhexadecanoyl-CoA:NAD+ oxidoreductase, EC 1.1.1.35
   NAD + (S)-3-Hydroxyhexadecanoyl-CoA <-> H+ + NADH + 3-Oxopalmitoyl-CoA  (cytosol)
   Genes: OCPOBL_18975

6. (S)-3-Hydroxydodecanoyl-CoA:NAD+ oxidoreductase, EC 1.1.1.35
   NAD + (S)-3-Hydroxydodecanoyl-CoA <-> H+ + NADH + 3-Oxododecanoyl-CoA  (cytosol)
   Genes: OCPOBL_18975

7. (S)-Hydroxydecanoyl-CoA:NAD+ oxidoreductase, EC 1.1.1.35
   NAD + (S)-Hydroxydecanoyl-CoA <-> H+ + NADH + 3-Oxodecanoyl-CoA  (cytosol)
   Genes: OCPOBL_18975

8. (S)-Hydroxyoctanoyl-CoA:NAD+ oxidoreductase, EC 1.1.1.35
   NAD + (S)-Hydroxyoctanoyl-CoA <-> H+ + NADH + 3-Oxooctanoyl-CoA  (cytosol)
   Genes: OCPOBL_18975

9. 3alpha,7alpha,24-trihydroxy-5beta-cholestanoyl-CoA:NAD+ oxidoreductase, EC 1.1.1.35
   NAD + 3alpha,7alpha,24-Trihydroxy-5beta-cholestanoyl-CoA <-> H+ + NADH + 3alpha,7alpha-Dihydroxy-5beta-24-oxocholestanoyl-CoA  (cytosol)
   Genes: OCPOBL_18975

10. 3alpha,7alpha,12alpha,24-tetrahydroxy-5beta-cholestanoyl-CoA:NAD+ oxidoreductase, EC 1.1.1.35
   NAD + 3alpha,7alpha,12alpha,24-Tetrahydroxy-5beta-cholestanoyl-CoA <-> H+ + NADH + 3alpha,7alpha,12alpha-Trihydroxy-5beta-24-oxocholestanoyl-CoA  (cytosol)
   Genes: OCPOBL_18975

11. 3alpha,7alpha,12alpha,24-tetrahydroxy-5beta-cholestanoyl-CoA:NAD+ oxidoreductase, EC 1.1.1.35
   NAD + (24R,25R)-3alpha,7alpha,12alpha,24-Tetrahydroxy-5beta-cholestan-26- oyl-CoA <-> H+ + NADH + 3alpha,7alpha,12alpha-Trihydroxy-5beta-24-oxocholestanoyl-CoA  (cytosol)
   Genes: OCPOBL_18975

12. (3S)-3-Hydroxyacyl-CoA:NAD+ oxidoreductase, EC 1.1.1.35
   NAD + (Hydroxymethylphenyl)succinyl-CoA <-> H+ + NADH + Benzoylsuccinyl-CoA  (cytosol)
   Genes: OCPOBL_18975

13. (S)-3-hydroxyacyl-CoA:NAD+ oxidoreductase, EC 1.1.1.35
   H+ + NADH + 3-Oxoadipyl-CoA -> NAD + (3S)-3-Hydroxyadipyl-CoA  (cytosol)
   Genes: OCPOBL_18975

14. (3S)-3-Hydroxyacyl-CoA:NAD+ oxidoreductase, EC 1.1.1.35
   NAD + (S)-3-Hydroxyacyl-CoA <-> H+ + NADH + 3-Oxoacyl-CoA  (cytosol)
   Genes: OCPOBL_18975

15. (S)-3-Hydroxytetradecanoyl-CoA:NAD+ oxidoreductase, EC 1.1.1.35
   H+ + NADH + 3-Oxotetradecanoyl-CoA -> NAD + (S)-3-Hydroxytetradecanoyl-CoA  (cytosol)
   Genes: OCPOBL_18975

16. rxn07680, EC 1.1.1.35
   NAD + 3-Hydroxy-OPC8-CoA <-> H+ + NADH + 3-Oxo-OPC8-CoA  (cytosol)
   Genes: OCPOBL_18975

17. rxn07684, EC 1.1.1.35
   NAD + 3-Hydroxy-OPC6-CoA <-> H+ + NADH + 3-Oxo-OPC6-CoA  (cytosol)
   Genes: OCPOBL_18975

18. rxn07688, EC 1.1.1.35
   NAD + 3-Hydroxy-OPC4-CoA <-> H+ + NADH + 3-Oxo-OPC4-CoA  (cytosol)
   Genes: OCPOBL_18975

19. 3-hydroxy-5-methylhex-4-enoyl-CoA:NAD+ oxidoreductase, EC 1.1.1.35
   NAD + 3-Hydroxy-5-methylhex-4-enoyl-CoA <-> H+ + NADH + 5-Methyl-3-oxo-4-hexenoyl-CoA  (cytosol)
   Genes: OCPOBL_18975

20. 3-hydroxyacyl-CoA dehydrogenase (3-oxooctadecanoyl-CoA), EC 1.1.1.35
   NAD + (S)-3-Hydroxyoctadecanoyl-CoA -> H+ + NADH + 3-Oxostearoyl-CoA  (cytosol)
   Genes: OCPOBL_18975

21. 3-Hydroxy-2-methylpropanoate:NAD+ oxidoreductase, EC 1.1.1.35
   NAD + (2R)-3-hydroxy-2-methylpropanoate <-> H+ + NADH + (2S)-2-methyl-3-oxopropanoate  (cytosol)
   Genes: OCPOBL_06065 or OCPOBL_13295 or OCPOBL_18975

Genes: OCPOBL_18985, OCPOBL_18975, OCPOBL_06065, OCPOBL_13295

Subsystem: 2-methylpropene degradation